Mycolic acid biosynthesis - Campylobacter jejuni subsp. jejuni PT14
KEGG pathway cjp00074
Organism: Campylobacter jejuni subsp. jejuni PT14 (Prokaryotes > Bacteria > Campylobacterota > Campylobacter)
Derived from the reference map by orthology, which does not show that the pathway is active here.
Class: Metabolism > Lipid metabolism

Mycolic acids are alpha-alkyl, beta-hydroxy long-chain fatty acids, which are essential components of the cell walls of mycobacteria and related bacteria such as Nocardia and Rhodococcus. The structures of mycolic acids are composed of a meromycolic chain and an alpha-branch. Functional groups and carbon chain lengths vary depending on the genus, species and strain levels of bacteria. Corynebacteria also synthesize mycolic acids, called corynomycolic acids, which are shorter and less modified than mycobacterial mycolic acids. In mycobacteria, the biosynthetic pathway starts with de novo synthesis and elongation of fatty acids by FAS I and FAS II, respectively. FAS II products undergo further elongation, desaturation and modification to produce meromycolic acids, while carboxylation of very-long-chain acyl-CoA further elongated by FAS I yields carboxyacyl-CoA (alpha-branch). Mycolic beta-ketoester formed by condensation of the activated meromycolic chain and the carboxylated acyl chain, upon reduction, leads to the mature mycolate, TMM (trehalose monomycolate). Mycolyltransferase (Ag85) then catalyzes the transfer of a mycolate from TMM to the cell wall arabinogalactan and to other TMMs to form mAGP and TDM (trehalose dimycolate), respectively.

Reactions:
Malonyl-CoA + Acyl-carrier protein => Malonyl-[acyl-carrier protein]. Malonyl-CoA + Acyl-carrier protein <=> CoA + Malonyl-[acyl-carrier protein] (R01626, EC 2.3.1.39). Catalysed by [acyl-carrier-protein] S-malonyltransferase: A911_00555.
Apo-[acyl-carrier protein] => Acyl-carrier protein. CoA + Apo-[acyl-carrier protein] <=> Adenosine 3',5'-bisphosphate + Acyl-carrier protein (R01625, EC 2.7.8.7). Catalysed by holo-[acyl-carrier protein] synthase: acpS (A911_06855).

Other genes on the map:
acpP (A911_02150): acyl carrier protein [K02078]
A911_06335: Putative acyl carrier protein [K02078]
